One subsystem of EromaleaeSJ2008 (maureencarey/paradigm), a genome-scale metabolic model of an organism or community that the file does not name: 3 reactions and 2 genes.
The model file names no subsystems; reactions are grouped by the subsystem or pathway that their identifiers have in BiGG, VMH, KEGG or MetaCyc, so a group may be only a fragment of its pathway.

1. Coniferonic acid:CoA ligase (AMP-forming)
   ATP + Coniferonic acid (18:4(5Z,9Z,12Z,15Z)) + Coenzyme A => AMP + Coniferonyl-coa + H+ + Diphosphate  (cytosol)
   Genes: EROM_100770-t26_1-p1 or EROM_100790-t26_1-p1

2. Fatty acid  CoA ligase  tetradecenoate, EC 6.2.1.3
   ATP + Coenzyme A + Tetradecenoate (n-C14:1) => AMP + Diphosphate + Tetradecenoyl-CoA (n-C14:1CoA)  (cytosol)
   Genes: EROM_100770-t26_1-p1 or EROM_100790-t26_1-p1

3. Pinolenic acid:CoA ligase (AMP-forming)
   ATP + Coenzyme A + Pinolenic acid (18:3(5Z,9Z,12Z)) => AMP + Pinolenyl-coa + Diphosphate  (cytosol)
   Genes: EROM_100770-t26_1-p1 or EROM_100790-t26_1-p1

Genes: EROM_100770-t26_1-p1, EROM_100790-t26_1-p1

Subsystem: Fatty Acid Metabolism